A KEGG organism pathway
Organism: Lysobacter antibioticus 76 (Prokaryotes > Bacteria > other Gammaproteobacteria > Lysobacter)
Derived from the reference map by orthology, which does not show that the pathway is active here.

## Reaction sequence 1
(1) Pyruvate => (S)-2-Acetolactate. (S)-2-Acetolactate + CO2 <=> 2 Pyruvate (R00226, EC 2.2.1.6). Catalysed by acetolactate synthase I/II/III large subunit: LA76x_3459, ilvB (LA76x_4250); acetolactate synthase II small subunit: LA76x_4251.
(2) (S)-2-Acetolactate <=> 3-Hydroxy-3-methyl-2-oxobutanoic acid (R05071, EC 1.1.1.86). Catalysed by ketol-acid reductoisomerase: ilvC (LA76x_4249).
(3) 3-Hydroxy-3-methyl-2-oxobutanoic acid => (R)-2,3-Dihydroxy-3-methylbutanoate. (R)-2,3-Dihydroxy-3-methylbutanoate + NADP+ <=> 3-Hydroxy-3-methyl-2-oxobutanoic acid + NADPH + H+ (R04440, EC 1.1.1.86). Catalysed by ketol-acid reductoisomerase: ilvC.
Alternative to steps 2-3: (S)-2-Acetolactate => (R)-2,3-Dihydroxy-3-methylbutanoate. (R)-2,3-Dihydroxy-3-methylbutanoate + NADP+ <=> (S)-2-Acetolactate + NADPH + H+ (R04439, EC 1.1.1.86). Catalysed by ketol-acid reductoisomerase: ilvC.
(4) (R)-2,3-Dihydroxy-3-methylbutanoate => 3-Methyl-2-oxobutanoic acid. (R)-2,3-Dihydroxy-3-methylbutanoate <=> 3-Methyl-2-oxobutanoic acid + H2O (R04441, EC 4.2.1.9). Catalysed by dihydroxy-acid dehydratase: ilvD (LA76x_4248).
(5) 3-Methyl-2-oxobutanoic acid <=> L-Valine. L-Valine + 2-Oxoglutarate <=> 3-Methyl-2-oxobutanoic acid + L-Glutamate (R01214, EC 2.6.1.42). Catalysed by branched-chain amino acid aminotransferase: LA76x_0599, ilvE (LA76x_1407), LA76x_4252.
(6) New starting compound: 2-Oxobutanoate => (S)-2-Aceto-2-hydroxybutanoate. Pyruvate + 2-Oxobutanoate <=> (S)-2-Aceto-2-hydroxybutanoate + CO2 (R08648, EC 2.2.1.6). Catalysed by acetolactate synthase I/II/III large subunit: LA76x_3459, ilvB; acetolactate synthase II small subunit: LA76x_4251.
(7) (S)-2-Aceto-2-hydroxybutanoate <=> (R)-3-Hydroxy-3-methyl-2-oxopentanoate (R05069, EC 1.1.1.86). Catalysed by ketol-acid reductoisomerase: ilvC.
(8) (R)-3-Hydroxy-3-methyl-2-oxopentanoate => (R)-2,3-Dihydroxy-3-methylpentanoate. (R)-2,3-Dihydroxy-3-methylpentanoate + NADP+ <=> (R)-3-Hydroxy-3-methyl-2-oxopentanoate + NADPH + H+ (R05068, EC 1.1.1.86). Catalysed by ketol-acid reductoisomerase: ilvC.
(9) (R)-2,3-Dihydroxy-3-methylpentanoate => (S)-3-Methyl-2-oxopentanoic acid. (R)-2,3-Dihydroxy-3-methylpentanoate <=> (S)-3-Methyl-2-oxopentanoic acid + H2O (R05070, EC 4.2.1.9). Catalysed by dihydroxy-acid dehydratase: ilvD.
(10) (S)-3-Methyl-2-oxopentanoic acid <=> L-Isoleucine. L-Isoleucine + 2-Oxoglutarate <=> (S)-3-Methyl-2-oxopentanoic acid + L-Glutamate (R02199, EC 2.6.1.42). Catalysed by branched-chain amino acid aminotransferase: LA76x_0599, ilvE, LA76x_4252.

## Reaction sequence 2
(1) L-Aspartate => 4-Phospho-L-aspartate. ATP + L-Aspartate <=> ADP + 4-Phospho-L-aspartate (R00480, EC 2.7.2.4). Catalysed by bifunctional aspartokinase / homoserine dehydrogenase 1: akhSDH1 (LA76x_4244); bifunctional diaminopimelate decarboxylase / aspartate kinase: LA76x_1650.
(2) 4-Phospho-L-aspartate => L-Aspartate 4-semialdehyde. L-Aspartate 4-semialdehyde + Orthophosphate + NADP+ <=> 4-Phospho-L-aspartate + NADPH + H+ (R02291, EC 1.2.1.11). Catalysed by aspartate-semialdehyde dehydrogenase: asd (LA76x_3003).
(3) L-Aspartate 4-semialdehyde => (2S,4S)-4-Hydroxy-2,3,4,5-tetrahydrodipicolinate. L-Aspartate 4-semialdehyde + Pyruvate <=> (2S,4S)-4-Hydroxy-2,3,4,5-tetrahydrodipicolinate + H2O (R10147, EC 4.3.3.7). Catalysed by 4-hydroxy-tetrahydrodipicolinate synthase: dapA (LA76x_2056).
(4) (2S,4S)-4-Hydroxy-2,3,4,5-tetrahydrodipicolinate => 2,3,4,5-Tetrahydrodipicolinate. 2,3,4,5-Tetrahydrodipicolinate + NAD+ + H2O <=> (2S,4S)-4-Hydroxy-2,3,4,5-tetrahydrodipicolinate + NADH + H+ (R04198, EC 1.17.1.8). Catalysed by 4-hydroxy-tetrahydrodipicolinate reductase: dapB (LA76x_2859). Alternatively: 2,3,4,5-Tetrahydrodipicolinate + NADP+ + H2O <=> (2S,4S)-4-Hydroxy-2,3,4,5-tetrahydrodipicolinate + NADPH + H+ (R04199, EC 1.17.1.8). Catalysed by 4-hydroxy-tetrahydrodipicolinate reductase: dapB.
(5) 2,3,4,5-Tetrahydrodipicolinate => N-Succinyl-2-L-amino-6-oxoheptanedioate. Succinyl-CoA + 2,3,4,5-Tetrahydrodipicolinate + H2O <=> CoA + N-Succinyl-2-L-amino-6-oxoheptanedioate (R04365, EC 2.3.1.117). Catalysed by 2,3,4,5-tetrahydropyridine-2,6-dicarboxylate N-succinyltransferase: dapD (LA76x_1931).
(6) N-Succinyl-2-L-amino-6-oxoheptanedioate => N-Succinyl-LL-2,6-diaminoheptanedioate. N-Succinyl-LL-2,6-diaminoheptanedioate + 2-Oxoglutarate <=> N-Succinyl-2-L-amino-6-oxoheptanedioate + L-Glutamate (R04475, EC 2.6.1.17). Catalysed by acetylornithine/N-succinyldiaminopimelate aminotransferase: LA76x_4212.
(7) N-Succinyl-LL-2,6-diaminoheptanedioate => LL-2,6-Diaminoheptanedioate. N-Succinyl-LL-2,6-diaminoheptanedioate + H2O <=> Succinate + LL-2,6-Diaminoheptanedioate (R02734, EC 3.5.1.18). Catalysed by succinyl-diaminopimelate desuccinylase: dapE (LA76x_1934).
(8) LL-2,6-Diaminoheptanedioate <=> meso-2,6-Diaminoheptanedioate (R02735, EC 5.1.1.7). Catalysed by diaminopimelate epimerase: dapF (LA76x_0810).
(9) meso-2,6-Diaminoheptanedioate => L-Lysine. meso-2,6-Diaminoheptanedioate <=> L-Lysine + CO2 (R00451, EC 4.1.1.20). Catalysed by bifunctional diaminopimelate decarboxylase / aspartate kinase: LA76x_1650.

## Reaction sequence 3
(1) 5-Phospho-alpha-D-ribose 1-diphosphate => 1-(5-Phospho-D-ribosyl)-ATP. 1-(5-Phospho-D-ribosyl)-ATP + Diphosphate <=> ATP + 5-Phospho-alpha-D-ribose 1-diphosphate (R01071, EC 2.4.2.17). Catalysed by ATP phosphoribosyltransferase: hisG (LA76x_3228).
(2) 1-(5-Phospho-D-ribosyl)-ATP => Phosphoribosyl-AMP. 1-(5-Phospho-D-ribosyl)-ATP + H2O <=> Phosphoribosyl-AMP + Diphosphate (R04035, EC 3.6.1.31). Catalysed by phosphoribosyl-AMP cyclohydrolase / phosphoribosyl-ATP pyrophosphohydrolase: hisE (LA76x_3221).
(3) Phosphoribosyl-AMP => 5-(5-Phospho-D-ribosylaminoformimino)-1-(5-phosphoribosyl)-imidazole-4-carboxamide. Phosphoribosyl-AMP + H2O <=> 5-(5-Phospho-D-ribosylaminoformimino)-1-(5-phosphoribosyl)-imidazole-4-carboxamide (R04037, EC 3.5.4.19). Catalysed by phosphoribosyl-AMP cyclohydrolase / phosphoribosyl-ATP pyrophosphohydrolase: hisE.
(4) 5-(5-Phospho-D-ribosylaminoformimino)-1-(5-phosphoribosyl)-imidazole-4-carboxamide <=> N-(5'-Phospho-D-1'-ribulosylformimino)-5-amino-1-(5''-phospho-D-ribosyl)-4-imidazolecarboxamide (R04640, EC 5.3.1.16). Catalysed by phosphoribosylformimino-5-aminoimidazole carboxamide ribotide isomerase: hisA (LA76x_3223).
(5) N-(5'-Phospho-D-1'-ribulosylformimino)-5-amino-1-(5''-phospho-D-ribosyl)-4-imidazolecarboxamide => D-erythro-1-(Imidazol-4-yl)glycerol 3-phosphate. N-(5'-Phospho-D-1'-ribulosylformimino)-5-amino-1-(5''-phospho-D-ribosyl)-4-imidazolecarboxamide + L-Glutamine <=> D-erythro-1-(Imidazol-4-yl)glycerol 3-phosphate + 1-(5'-Phosphoribosyl)-5-amino-4-imidazolecarboxamide + L-Glutamate (R04558, EC 4.3.2.10). Catalysed by imidazole glycerol-phosphate synthase subunit HisF: hisF (LA76x_3222); imidazole glycerol-phosphate synthase subunit HisH: hisH (LA76x_3224).
(6) D-erythro-1-(Imidazol-4-yl)glycerol 3-phosphate => 3-(Imidazol-4-yl)-2-oxopropyl phosphate. D-erythro-1-(Imidazol-4-yl)glycerol 3-phosphate <=> 3-(Imidazol-4-yl)-2-oxopropyl phosphate + H2O (R03457, EC 4.2.1.19). Catalysed by imidazoleglycerol-phosphate dehydratase / histidinol-phosphatase: LA76x_3225.
(7) 3-(Imidazol-4-yl)-2-oxopropyl phosphate => L-Histidinol phosphate. L-Histidinol phosphate + 2-Oxoglutarate <=> 3-(Imidazol-4-yl)-2-oxopropyl phosphate + L-Glutamate (R03243, EC 2.6.1.9). Catalysed by histidinol-phosphate aminotransferase: hisC (LA76x_2259), hisC (LA76x_3226).
(8) L-Histidinol phosphate => L-Histidinol. L-Histidinol phosphate + H2O <=> L-Histidinol + Orthophosphate (R03013, EC 3.1.3.15). Catalysed by imidazoleglycerol-phosphate dehydratase / histidinol-phosphatase: LA76x_3225.
(9) L-Histidinol => L-Histidinal. L-Histidinol + NAD+ <=> L-Histidinal + NADH + H+ (R03012, EC 1.1.1.23). Catalysed by histidinol dehydrogenase: LA76x_3227.
(10) L-Histidinal => L-Histidine. L-Histidinal + H2O + NAD+ <=> L-Histidine + NADH + H+ (R01163, EC 1.1.1.23). Catalysed by histidinol dehydrogenase: LA76x_3227.

## Reaction sequence 4
(1) L-Glutamate => N-Acetyl-L-glutamate. Acetyl-CoA + L-Glutamate <=> CoA + N-Acetyl-L-glutamate (R00259, EC 2.3.1.1). Catalysed by bifunctional N-acetylglutamate synthase/kinase: argB (LA76x_3273).
(2) N-Acetyl-L-glutamate => N-Acetyl-L-glutamate 5-phosphate. ATP + N-Acetyl-L-glutamate <=> ADP + N-Acetyl-L-glutamate 5-phosphate (R02649, EC 2.7.2.8). Catalysed by bifunctional N-acetylglutamate synthase/kinase: argB.
(3) N-Acetyl-L-glutamate 5-phosphate => N-Acetyl-L-glutamate 5-semialdehyde. N-Acetyl-L-glutamate 5-semialdehyde + Orthophosphate + NADP+ <=> N-Acetyl-L-glutamate 5-phosphate + NADPH + H+ (R03443, EC 1.2.1.38). Catalysed by N-acetyl-gamma-glutamyl-phosphate reductase: argC (LA76x_3271).
(4) N-Acetyl-L-glutamate 5-semialdehyde => N-Acetylornithine. N-Acetylornithine + 2-Oxoglutarate <=> N-Acetyl-L-glutamate 5-semialdehyde + L-Glutamate (R02283, EC 2.6.1.11). Catalysed by acetylornithine/N-succinyldiaminopimelate aminotransferase: LA76x_4212.
(5) N-Acetylornithine + Carbamoyl phosphate => N-Acetyl-L-citrulline. Carbamoyl phosphate + N-Acetylornithine <=> Orthophosphate + N-Acetyl-L-citrulline (R07245, EC 2.1.3.9). Catalysed by N-acetylornithine carbamoyltransferase: argF (LA76x_3276).
(6) N-Acetyl-L-citrulline => L-Citrulline. N-Acetyl-L-citrulline + H2O <=> Acetate + L-Citrulline (R09107, EC 3.5.1.16). Catalysed by acetylornithine deacetylase: argE (LA76x_3274).
(7) L-Citrulline + L-Aspartate => N-(L-Arginino)succinate. ATP + L-Citrulline + L-Aspartate <=> AMP + Diphosphate + N-(L-Arginino)succinate (R01954, EC 6.3.4.5). Catalysed by argininosuccinate synthase: LA76x_3275.
(8) N-(L-Arginino)succinate => L-Arginine + Fumarate. N-(L-Arginino)succinate <=> Fumarate + L-Arginine (R01086, EC 4.3.2.1). Catalysed by argininosuccinate lyase: argH (LA76x_3269).

## Reaction sequence 5
(1) Phosphoenolpyruvate + D-Erythrose 4-phosphate => 2-Dehydro-3-deoxy-D-arabino-heptonate 7-phosphate. Phosphoenolpyruvate + D-Erythrose 4-phosphate + H2O <=> 2-Dehydro-3-deoxy-D-arabino-heptonate 7-phosphate + Orthophosphate (R01826, EC 2.5.1.54). Catalysed by 3-deoxy-7-phosphoheptulonate synthase: LA76x_3335, LA76x_3901.
(2) 2-Dehydro-3-deoxy-D-arabino-heptonate 7-phosphate => 3-Dehydroquinate. 2-Dehydro-3-deoxy-D-arabino-heptonate 7-phosphate <=> 3-Dehydroquinate + Orthophosphate (R03083, EC 4.2.3.4). Catalysed by 3-dehydroquinate synthase: aroB (LA76x_1529).
(3) 3-Dehydroquinate => 3-Dehydroshikimate. 3-Dehydroquinate <=> 3-Dehydroshikimate + H2O (R03084, EC 4.2.1.10). Catalysed by 3-dehydroquinate dehydratase II: LA76x_3216, aroQ (LA76x_4301).
(4) 3-Dehydroshikimate => Shikimate. Shikimate + NADP+ <=> 3-Dehydroshikimate + NADPH + H+ (R02413, EC 1.1.1.25). Catalysed by shikimate dehydrogenase: aroE (LA76x_0234).
(5) Shikimate => Shikimate 3-phosphate. ATP + Shikimate <=> ADP + Shikimate 3-phosphate (R02412, EC 2.7.1.71). Catalysed by shikimate kinase: LA76x_1530.
(6) Shikimate 3-phosphate => 5-O-(1-Carboxyvinyl)-3-phosphoshikimate. Phosphoenolpyruvate + Shikimate 3-phosphate <=> Orthophosphate + 5-O-(1-Carboxyvinyl)-3-phosphoshikimate (R03460, EC 2.5.1.19). Catalysed by 3-phosphoshikimate 1-carboxyvinyltransferase: aroA (LA76x_2260).
(7) 5-O-(1-Carboxyvinyl)-3-phosphoshikimate => Chorismate. 5-O-(1-Carboxyvinyl)-3-phosphoshikimate <=> Chorismate + Orthophosphate (R01714, EC 4.2.3.5). Catalysed by chorismate synthase: aroC (LA76x_3005).

## Reaction sequence 6
(1) Chorismate => Anthranilate. Chorismate + Ammonia <=> Anthranilate + Pyruvate + H2O (R00985, EC 4.1.3.27). Catalysed by anthranilate synthase component I: trpE (LA76x_1037); anthranilate synthase component II: trpG (LA76x_1045). Alternatively: Chorismate + L-Glutamine <=> Anthranilate + Pyruvate + L-Glutamate (R00986, EC 4.1.3.27). Catalysed by anthranilate synthase component I: trpE; anthranilate synthase component II: trpG.
(2) Anthranilate => N-(5-Phospho-D-ribosyl)anthranilate. N-(5-Phospho-D-ribosyl)anthranilate + Diphosphate <=> Anthranilate + 5-Phospho-alpha-D-ribose 1-diphosphate (R01073, EC 2.4.2.18). Catalysed by anthranilate phosphoribosyltransferase: trpD (LA76x_1046).
(3) N-(5-Phospho-D-ribosyl)anthranilate <=> 1-(2-Carboxyphenylamino)-1-deoxy-D-ribulose 5-phosphate (R03509, EC 5.3.1.24). Catalysed by phosphoribosylanthranilate isomerase: LA76x_3000.
(4) 1-(2-Carboxyphenylamino)-1-deoxy-D-ribulose 5-phosphate => Indoleglycerol phosphate. 1-(2-Carboxyphenylamino)-1-deoxy-D-ribulose 5-phosphate <=> Indoleglycerol phosphate + CO2 + H2O (R03508, EC 4.1.1.48). Catalysed by indole-3-glycerol phosphate synthase: LA76x_1048.
(5) Indoleglycerol phosphate => L-Tryptophan. L-Serine + Indoleglycerol phosphate <=> L-Tryptophan + D-Glyceraldehyde 3-phosphate + H2O (R02722, EC 4.2.1.20). Catalysed by tryptophan synthase alpha chain: trpA (LA76x_2996); tryptophan synthase beta chain: trpB (LA76x_2998).

## Reaction sequence 7
(1) Glycerone phosphate <=> D-Glyceraldehyde 3-phosphate. D-Glyceraldehyde 3-phosphate <=> Glycerone phosphate (R01015, EC 5.3.1.1). Catalysed by triosephosphate isomerase (TIM): tpiA (LA76x_2989).
(2) D-Glyceraldehyde 3-phosphate <=> 3-Phospho-D-glyceroyl phosphate. D-Glyceraldehyde 3-phosphate + Orthophosphate + NAD+ <=> 3-Phospho-D-glyceroyl phosphate + NADH + H+ (R01061, EC 1.2.1.12). Catalysed by glyceraldehyde 3-phosphate dehydrogenase (phosphorylating): gap (LA76x_4130).
(3) 3-Phospho-D-glyceroyl phosphate <=> 3-Phospho-D-glycerate. ATP + 3-Phospho-D-glycerate <=> ADP + 3-Phospho-D-glyceroyl phosphate (R01512, EC 2.7.2.3). Catalysed by phosphoglycerate kinase: pgk (LA76x_4111).
(4) 3-Phospho-D-glycerate <=> 2-Phospho-D-glycerate. 2-Phospho-D-glycerate <=> 3-Phospho-D-glycerate (R01518, EC 5.4.2.12). Catalysed by 2,3-bisphosphoglycerate-independent phosphoglycerate mutase: gpmI (LA76x_4611).
(5) 2-Phospho-D-glycerate <=> Phosphoenolpyruvate. 2-Phospho-D-glycerate <=> Phosphoenolpyruvate + H2O (R00658, EC 4.2.1.11). Catalysed by enolase 1/2/3: eno (LA76x_3704).
(6) Phosphoenolpyruvate => Pyruvate. ATP + Pyruvate <=> ADP + Phosphoenolpyruvate (R00200, EC 2.7.1.40). Catalysed by pyruvate kinase: pyk (LA76x_1366).

## Reaction sequence 8
(1) L-Aspartate => 4-Phospho-L-aspartate. Reaction R00480 (akhSDH1, LA76x_1650), as in step 1 of reaction sequence 2.
(2) 4-Phospho-L-aspartate => L-Aspartate 4-semialdehyde. Reaction R02291 (asd), as in step 2 of reaction sequence 2.
(3) L-Aspartate 4-semialdehyde => L-Homoserine. L-Homoserine + NAD+ <=> L-Aspartate 4-semialdehyde + NADH + H+ (R01773, EC 1.1.1.3). Catalysed by homoserine dehydrogenase: LA76x_1506, LA76x_2119; bifunctional aspartokinase / homoserine dehydrogenase 1: akhSDH1. Alternatively: L-Homoserine + NADP+ <=> L-Aspartate 4-semialdehyde + NADPH + H+ (R01775, EC 1.1.1.3). Catalysed by homoserine dehydrogenase: LA76x_1506, LA76x_2119; bifunctional aspartokinase / homoserine dehydrogenase 1: akhSDH1.
(4) L-Homoserine => O-Phospho-L-homoserine. ATP + L-Homoserine <=> ADP + O-Phospho-L-homoserine (R01771, EC 2.7.1.39). Catalysed by homoserine kinase: thrB (LA76x_4245).
(5) O-Phospho-L-homoserine => L-Threonine. O-Phospho-L-homoserine + H2O <=> L-Threonine + Orthophosphate (R01466, EC 4.2.3.1). Catalysed by threonine synthase: thrC (LA76x_4246).

## Reaction sequence 9
(1) D-Fructose 6-phosphate + D-Glyceraldehyde 3-phosphate <=> D-Erythrose 4-phosphate + D-Xylulose 5-phosphate (R01067, EC 2.2.1.1). Catalysed by transketolase: tkt (LA76x_4143).
(2) D-Erythrose 4-phosphate + D-Fructose 6-phosphate <=> Sedoheptulose 7-phosphate + D-Glyceraldehyde 3-phosphate. Sedoheptulose 7-phosphate + D-Glyceraldehyde 3-phosphate <=> D-Erythrose 4-phosphate + D-Fructose 6-phosphate (R08575, EC 2.2.1.2). Catalysed by transaldolase: tal (LA76x_0338).
(3) Sedoheptulose 7-phosphate + D-Glyceraldehyde 3-phosphate <=> D-Ribose 5-phosphate + D-Xylulose 5-phosphate (R01641, EC 2.2.1.1). Catalysed by transketolase: tkt.
(4) D-Xylulose 5-phosphate <=> D-Ribulose 5-phosphate. D-Ribulose 5-phosphate <=> D-Xylulose 5-phosphate (R01529, EC 5.1.3.1). Catalysed by ribulose-phosphate 3-epimerase: rpe (LA76x_1031).
(5) D-Ribulose 5-phosphate <=> D-Ribose 5-phosphate. D-Ribose 5-phosphate <=> D-Ribulose 5-phosphate (R01056, EC 5.3.1.6). Catalysed by ribose 5-phosphate isomerase A: rpiA (LA76x_4196).

## Reaction sequence 10
(1) Oxaloacetate + Acetyl-CoA => Citrate. Citrate + CoA <=> Acetyl-CoA + H2O + Oxaloacetate (R00351, EC 2.3.3.1, 2.3.3.5). Catalysed by citrate synthase: gltA (LA76x_4161); 2-methylcitrate synthase: LA76x_3876.
(2) Citrate => Isocitrate. Citrate <=> cis-Aconitate + H2O (R01325, EC 4.2.1.3). Catalysed by aconitate hydratase 2 / 2-methylisocitrate dehydratase: acnB (LA76x_2789); aconitate hydratase A / 2-methylisocitrate dehydratase: acnA (LA76x_2791). Then: Isocitrate <=> cis-Aconitate + H2O (R01900, EC 4.2.1.3). Catalysed by aconitate hydratase 2 / 2-methylisocitrate dehydratase: acnB; aconitate hydratase A / 2-methylisocitrate dehydratase: acnA. Alternatively: Citrate <=> Isocitrate (R01324, EC 4.2.1.3). Catalysed by aconitate hydratase 2 / 2-methylisocitrate dehydratase: acnB; aconitate hydratase A / 2-methylisocitrate dehydratase: acnA.
(3) Isocitrate => 2-Oxoglutarate. Isocitrate + NADP+ <=> Oxalosuccinate + NADPH + H+ (R01899, EC 1.1.1.42). Catalysed by isocitrate dehydrogenase: icd (LA76x_5159). Then: Oxalosuccinate <=> 2-Oxoglutarate + CO2 (R00268, EC 1.1.1.42). Catalysed by isocitrate dehydrogenase: icd. Alternatively: Isocitrate + NADP+ <=> 2-Oxoglutarate + CO2 + NADPH + H+ (R00267, EC 1.1.1.42). Catalysed by isocitrate dehydrogenase: icd. Alternatively: Isocitrate + NAD+ <=> 2-Oxoglutarate + CO2 + NADH + H+ (R00709, EC 1.1.1.41). Catalysed by isocitrate dehydrogenase (NAD+): LA76x_3549.

## Reaction sequence 11
(1) L-Glutamate => L-Glutamyl 5-phosphate. ATP + L-Glutamate <=> ADP + L-Glutamyl 5-phosphate (R00239, EC 2.7.2.11). Catalysed by glutamate 5-kinase: proB (LA76x_3268).
(2) L-Glutamyl 5-phosphate => L-Glutamate 5-semialdehyde. L-Glutamate 5-semialdehyde + Orthophosphate + NADP+ <=> L-Glutamyl 5-phosphate + NADPH + H+ (R03313, EC 1.2.1.41). Catalysed by glutamate-5-semialdehyde dehydrogenase: proA (LA76x_3267).
(3) L-Glutamate 5-semialdehyde => (S)-1-Pyrroline-5-carboxylate. L-Glutamate 5-semialdehyde <=> (S)-1-Pyrroline-5-carboxylate + H2O (R03314). Non-enzymatic.
(4) (S)-1-Pyrroline-5-carboxylate => L-Proline. L-Proline + NADP+ <=> (S)-1-Pyrroline-5-carboxylate + NADPH + H+ (R01251, EC 1.5.1.2). Catalysed by pyrroline-5-carboxylate reductase: proC (LA76x_1542).

## Reaction sequence 12
(1) L-Serine + L-Homocysteine => L-Cystathionine. L-Serine + L-Homocysteine <=> L-Cystathionine + H2O (R01290, EC 4.2.1.22). Catalysed by cystathionine beta-synthase: LA76x_1069.
(2) L-Cystathionine => L-Cysteine. L-Cystathionine + H2O <=> L-Cysteine + Ammonia + 2-Oxobutanoate (R01001, EC 4.4.1.1). Catalysed by cystathionine gamma-lyase: LA76x_1070.

## Reaction sequence 13 (genes listed for only part of it)
(1) L-Aspartate => 4-Phospho-L-aspartate. Reaction R00480 (akhSDH1, LA76x_1650), as in step 1 of reaction sequence 2.
(2) 4-Phospho-L-aspartate => L-Aspartate 4-semialdehyde. Reaction R02291 (asd), as in step 2 of reaction sequence 2.
(3) L-Aspartate 4-semialdehyde => L-Homoserine. Reaction R01773 (LA76x_1506, LA76x_2119, akhSDH1), as in step 3 of reaction sequence 8. Alternatively: Reaction R01775 (LA76x_1506, LA76x_2119, akhSDH1), as in step 3 of reaction sequence 8.
(4) L-Homoserine => O-Succinyl-L-homoserine. Succinyl-CoA + L-Homoserine <=> CoA + O-Succinyl-L-homoserine (R01777, EC 2.3.1.46). Catalysed by homoserine O-acetyltransferase/O-succinyltransferase: LA76x_1504, metX (LA76x_2118), metX (LA76x_2384).
(5) O-Succinyl-L-homoserine => L-Cystathionine. O-Succinyl-L-homoserine + L-Cysteine <=> L-Cystathionine + Succinate (R03260, EC 2.5.1.48). Catalysed by cystathionine gamma-synthase: metB (LA76x_1505).
(6) From the product of step 3: L-Homoserine => O-Phospho-L-homoserine. Reaction R01771 (thrB), as in step 4 of reaction sequence 8.
(7) O-Phospho-L-homoserine => L-Cystathionine. Reaction R13363. No gene is listed for this step.
(8) L-Cystathionine => L-Homocysteine. Reaction R01286. No gene is listed for this step.
(9) L-Homocysteine => L-Methionine. 5-Methyltetrahydrofolate + L-Homocysteine <=> Tetrahydrofolate + L-Methionine (R00946, EC 2.1.1.13). Catalysed by 5-methyltetrahydrofolate--homocysteine methyltransferase: metH (LA76x_2522), LA76x_2523. Alternatively: 5-Methyltetrahydropteroyltri-L-glutamate + L-Homocysteine <=> Tetrahydropteroyltri-L-glutamate + L-Methionine (R04405, EC 2.1.1.14). Catalysed by 5-methyltetrahydropteroyltriglutamate--homocysteine methyltransferase: metE (LA76x_4125).

## Reaction sequence 14
(1) Chorismate <=> Prephenate (R01715, EC 5.4.99.5). Catalysed by chorismate mutase: LA76x_2342; chorismate mutase / prephenate dehydratase: pheA (LA76x_2258).
(2) Prephenate => Phenylpyruvate. Prephenate <=> Phenylpyruvate + H2O + CO2 (R01373, EC 4.2.1.51). Catalysed by chorismate mutase / prephenate dehydratase: pheA.
(3) Phenylpyruvate => L-Phenylalanine. L-Phenylalanine + 2-Oxoglutarate <=> Phenylpyruvate + L-Glutamate (R00694, EC 2.6.1.1, 2.6.1.9). Catalysed by aspartate aminotransferase: LA76x_3890; histidinol-phosphate aminotransferase: hisC.

## Reaction sequence 15 (genes listed for only part of it)
(1) Pyruvate => (R)-2-Methylmalate. Reaction R07399. No gene is listed for this step.
(2) (R)-2-Methylmalate => 2-Methylmaleate. (R)-2-Methylmalate <=> 2-Methylmaleate + H2O (R03896, EC 4.2.1.35). Catalysed by 3-isopropylmalate/(R)-2-methylmalate dehydratase large subunit: leuC (LA76x_4255); 3-isopropylmalate/(R)-2-methylmalate dehydratase small subunit: leuD (LA76x_4256).
(3) 2-Methylmaleate => D-erythro-3-Methylmalate. 2-Methylmaleate + H2O <=> D-erythro-3-Methylmalate (R03898, EC 4.2.1.35). Catalysed by 3-isopropylmalate/(R)-2-methylmalate dehydratase large subunit: leuC; 3-isopropylmalate/(R)-2-methylmalate dehydratase small subunit: leuD.
(4) D-erythro-3-Methylmalate => 2-Oxobutanoate. 2-Oxobutanoate + CO2 + NADH + H+ <=> D-erythro-3-Methylmalate + NAD+ (R00994, EC 1.1.1.85). Catalysed by 3-isopropylmalate dehydrogenase: leuB (LA76x_4257).

## Reaction sequence 16 (genes listed for only part of it)
(1) 3-Phospho-D-glycerate <=> 3-Phosphonooxypyruvate. 3-Phospho-D-glycerate + NAD+ <=> 3-Phosphonooxypyruvate + NADH + H+ (R01513, EC 1.1.1.95). Catalysed by D-3-phosphoglycerate dehydrogenase / 2-oxoglutarate reductase: serA (LA76x_3841).
(2) 3-Phosphonooxypyruvate <=> O-Phospho-L-serine. O-Phospho-L-serine + 2-Oxoglutarate <=> 3-Phosphonooxypyruvate + L-Glutamate (R04173, EC 2.6.1.52). Catalysed by phosphoserine aminotransferase: serC (LA76x_2257).
(3) O-Phospho-L-serine => L-Serine. Reaction R00582. No gene is listed for this step.

## Further reactions
L-Threonine => 2-Oxobutanoate. L-Threonine <=> 2-Oxobutanoate + Ammonia (R00996, EC 4.3.1.19). Catalysed by threonine dehydratase: LA76x_4253.
L-Methionine => S-Adenosyl-L-methionine. Orthophosphate + Diphosphate + S-Adenosyl-L-methionine <=> ATP + L-Methionine + H2O (R00177, EC 2.5.1.6). Catalysed by S-adenosylmethionine synthetase: metK (LA76x_1424).
N-Acetylornithine => L-Ornithine. N-Acetylornithine + H2O <=> Acetate + L-Ornithine (R00669, EC 3.5.1.16). Catalysed by acetylornithine deacetylase: argE.
L-Arginine => L-Ornithine + Urea. L-Arginine + H2O <=> L-Ornithine + Urea (R00551, EC 3.5.3.1). Catalysed by arginase: LA76x_0730, rocF (LA76x_0997).
D-Fructose 6-phosphate <=> D-Fructose 1,6-bisphosphate. ATP + D-Fructose 6-phosphate <=> ADP + D-Fructose 1,6-bisphosphate (R00756, EC 2.7.1.11). Catalysed by ATP-dependent phosphofructokinase / diphosphate-dependent phosphofructokinase: LA76x_4220.
D-Fructose 1,6-bisphosphate <=> D-Glyceraldehyde 3-phosphate. D-Fructose 1,6-bisphosphate <=> Glycerone phosphate + D-Glyceraldehyde 3-phosphate (R01068, EC 4.1.2.13). Catalysed by fructose-bisphosphate aldolase, class I: fbab (LA76x_1368).
3-(4-Hydroxyphenyl)pyruvate => L-Tyrosine. L-Tyrosine + 2-Oxoglutarate <=> 3-(4-Hydroxyphenyl)pyruvate + L-Glutamate (R00734, EC 2.6.1.1, 2.6.1.9). Catalysed by aspartate aminotransferase: LA76x_3890; histidinol-phosphate aminotransferase: hisC.
L-Arogenate => L-Phenylalanine. L-Arogenate <=> L-Phenylalanine + H2O + CO2 (R00691, EC 4.2.1.51). Catalysed by chorismate mutase / prephenate dehydratase: pheA.
O-Acetyl-L-serine + Hydrogen sulfide => L-Cysteine. O-Acetyl-L-serine + Hydrogen sulfide <=> L-Cysteine + Acetate (R00897, EC 2.5.1.47). Catalysed by cysteine synthase: cysK (LA76x_1371), cysK (LA76x_1595).
D-Ribose 5-phosphate => 5-Phospho-alpha-D-ribose 1-diphosphate. ATP + D-Ribose 5-phosphate <=> AMP + 5-Phospho-alpha-D-ribose 1-diphosphate (R01049, EC 2.7.6.1). Catalysed by ribose-phosphate pyrophosphokinase: prs (LA76x_2897), prs (LA76x_3953).
3-Methyl-2-oxobutanoic acid => alpha-Isopropylmalate. alpha-Isopropylmalate + CoA <=> Acetyl-CoA + 3-Methyl-2-oxobutanoic acid + H2O (R01213, EC 2.3.3.13). Catalysed by 2-isopropylmalate synthase: leuA (LA76x_4254).
alpha-Isopropylmalate => (2R,3S)-3-Isopropylmalate. (2R,3S)-3-Isopropylmalate <=> alpha-Isopropylmalate (R10170, EC 4.2.1.33). Catalysed by 3-isopropylmalate/(R)-2-methylmalate dehydratase large subunit: leuC; 3-isopropylmalate/(R)-2-methylmalate dehydratase small subunit: leuD.
(2R,3S)-3-Isopropylmalate => 4-Methyl-2-oxopentanoate. (2R,3S)-3-Isopropylmalate + NAD+ <=> 4-Methyl-2-oxopentanoate + CO2 + NADH + H+ (R10052, EC 1.1.1.85). Catalysed by 3-isopropylmalate dehydrogenase: leuB.
L-Aspartate <=> Oxaloacetate. L-Aspartate + 2-Oxoglutarate <=> Oxaloacetate + L-Glutamate (R00355, EC 2.6.1.1). Catalysed by aspartate aminotransferase: LA76x_3890.
L-Aspartate => L-Asparagine. ATP + L-Aspartate + L-Glutamine + H2O <=> AMP + Diphosphate + L-Asparagine + L-Glutamate (R00578, EC 6.3.5.4). Catalysed by asparagine synthase (glutamine-hydrolysing): asnB (LA76x_1936), asnB (LA76x_2191).
L-Glutamate => L-Glutamine. ATP + L-Glutamate + Ammonia <=> ADP + Orthophosphate + L-Glutamine (R00253, EC 6.3.1.2). Catalysed by glutamine synthetase: glnA (LA76x_4829).
L-Glutamine => L-Glutamate. 2 L-Glutamate + NADP+ <=> L-Glutamine + 2-Oxoglutarate + NADPH + H+ (R00114, EC 1.4.1.13). Catalysed by glutamate synthase (NADPH) large chain: LA76x_0092; glutamate synthase (NADPH) small chain: gltD (LA76x_0090).
Glycine <=> L-Serine. 5,10-Methylenetetrahydrofolate + Glycine + H2O <=> Tetrahydrofolate + L-Serine (R00945, EC 2.1.2.1). Catalysed by glycine hydroxymethyltransferase: glyA (LA76x_1146).
L-Serine => Pyruvate. L-Serine <=> Pyruvate + Ammonia (R00220, EC 4.3.1.17, 4.3.1.19). Catalysed by L-serine dehydratase: LA76x_1515; threonine dehydratase: LA76x_4253.
2-Oxoglutarate <=> L-Glutamate. L-Alanine + 2-Oxoglutarate <=> Pyruvate + L-Glutamate (R00258, EC 2.6.1.2). Catalysed by alanine-synthesizing transaminase: LA76x_4519.
(S)-1-Pyrroline-5-carboxylate => L-Proline. L-Proline + NAD+ <=> (S)-1-Pyrroline-5-carboxylate + NADH + H+ (R01248, EC 1.5.1.2). Catalysed by pyrroline-5-carboxylate reductase: proC.
O-Phospho-L-serine => L-Cysteine. O-Phospho-L-serine + Hydrogen sulfide <=> L-Cysteine + Orthophosphate (R07274, EC 2.5.1.47). Catalysed by cysteine synthase: cysK.
L-Phenylalanine => L-Tyrosine. Tetrahydrobiopterin + L-Phenylalanine + Oxygen <=> Dihydrobiopterin + L-Tyrosine + H2O (R01795, EC 1.14.16.1). Catalysed by phenylalanine-4-hydroxylase: phhA (LA76x_0054).
L-Histidinol => L-Histidine. L-Histidinol + 2 NAD+ + H2O <=> L-Histidine + 2 NADH + 2 H+ (R01158, EC 1.1.1.23). Catalysed by histidinol dehydrogenase: LA76x_3227.
L-Leucine <=> 4-Methyl-2-oxopentanoate. L-Leucine + 2-Oxoglutarate <=> 4-Methyl-2-oxopentanoate + L-Glutamate (R01090, EC 2.6.1.42). Catalysed by branched-chain amino acid aminotransferase: LA76x_0599, ilvE, LA76x_4252.

Name of this pathway: Biosynthesis of amino acids - Lysobacter antibioticus 76
KEGG pathway lab01230
Class: Pathway map

This map presents a modular architecture of the biosynthesis pathways of twenty amino acids, which may be viewed as consisting of the core part and its extensions. The core part is the KEGG module for conversion of three-carbon compounds from glyceraldehyde-3P to pyruvate, together with the pathways around serine and glycine. This KEGG module is the most conserved one in the KEGG MODULE database and is found in almost all the completely sequenced genomes. The extensions are the pathways containing the reaction modules RM001, RM033, RM032, and RM002 for biosynthesis of branched-chain amino acids (left) and basic amino acids (bottom), and the pathways for biosynthesis of histidine and aromatic amino acids (top right). It is interesting to note that the so-called essential amino acids that cannot be synthesized in human and other organisms generally appear in these extensions. Furthermore, the bottom extension of basic amino acids appears to be most divergent containing multiple pathways for lysine biosynthesis and multiple gene sets for arginine biosynthesis.

## Modules complete in this genome
Valine/isoleucine biosynthesis, pyruvate => valine / 2-oxobutanoate => isoleucine (M00019)
Shikimate pathway, phosphoenolpyruvate + erythrose-4P => chorismate (M00022)
Tryptophan biosynthesis, chorismate => tryptophan (M00023)
Histidine biosynthesis, PRPP => histidine (M00026)
Ornithine biosynthesis, glutamate => ornithine (M00028)
Cysteine biosynthesis, homocysteine + serine => cysteine (M00338)
Citrate cycle, first carbon oxidation, oxaloacetate => 2-oxoglutarate (M00010)
Glycolysis, core module involving three-carbon compounds (M00002)
PRPP biosynthesis, ribose-5P => PRPP (M00005)
Pentose phosphate pathway, non-oxidative phase, fructose-6P => ribose-5P (M00007)
Proline biosynthesis, glutamate => proline (M00015)
Lysine biosynthesis, succinyl-DAP pathway, aspartate => lysine (M00016)
Threonine biosynthesis, aspartate => homoserine => threonine (M00018)
Isoleucine biosynthesis, threonine => 2-oxobutanoate => isoleucine (M00570)
Leucine biosynthesis, 2-oxoisovalerate => 2-oxoisocaproate (M00432)
Arginine biosynthesis, glutamate => acetylcitrulline => arginine (M00845)
